Fatty acid oxidation in Escherichia coli P0304799 3
Subsystem of AGORA2 Escherichia coli P0304799 3, a genome-scale metabolic model of Escherichia coli P0304799 3, version 2.01. It holds 10 reactions and 7 genes.

- Acetyl-CoA + Butanoyl-CoA <=> 3-Oxohexanoyl-CoA + CoA in the cytosol. acetyl-CoA C-acyltransferase (butanoyl-CoA) (r) (EC 2.3.1.16), encoded by (ECP03047993_RS16125 or ECP03047993_RS24640) or (ECP03047993_RS24640 or ECP03047993_RS18690 or ECP03047993_RS16125).
- Acetyl-CoA + Hexanoyl-CoA (n-C6:0CoA) <=> 3-Oxooctanoyl-CoA + CoA in the cytosol. acetyl-CoA C-acyltransferase (hexanoyl-CoA) (r) (EC 2.3.1.16), encoded by ECP03047993_RS24640 or ECP03047993_RS16125.
- Acetyl-CoA + Octanoyl-CoA (n-C8:0CoA) <=> 3-Oxodecanoyl-CoA + CoA in the cytosol. acetyl-CoA C-acyltransferase (octanoyl-CoA) (r) (EC 2.3.1.16), encoded by ECP03047993_RS24640 or ECP03047993_RS16125.
- Acetyl-CoA + Decanoyl-CoA (n-C10:0CoA) <=> 3-Oxododecanoyl-CoA + CoA in the cytosol. acetyl-CoA C-acyltransferase (decanoyl-CoA) (r) (EC 2.3.1.16), encoded by ECP03047993_RS24640 or ECP03047993_RS16125.
- Acetyl-CoA + Dodecanoyl-CoA (n-C12:0CoA) <=> 3-Oxotetradecanoyl-CoA + CoA in the cytosol. acetyl-CoA C-acyltransferase (dodecanoyl-CoA) (r) (EC 2.3.1.16), encoded by ECP03047993_RS24640 or ECP03047993_RS16125.
- Acetyl-CoA + Tetradecanoyl-CoA (n-C14:0CoA) <=> 3-oxopalmitoyl-CoA(4-) + CoA in the cytosol. acetyl-CoA C-acyltransferase (tetradecanoyl-CoA) (r) (EC 2.3.1.16), encoded by ECP03047993_RS24640 or ECP03047993_RS16125.
- acyl carrier protein + Acetyl-CoA <=> Acetyl-ACP + CoA in the cytosol. Acetyl Coenzyme A Acp Transacylase (EC 2.3.1.38), encoded by ECP03047993_RS09560 and ECP03047993_RS09540.
- gamma-butyrobetainyl-CoA + NAD+ <=> crotonobetainyl-CoA + H+ + NADH in the cytosol. Butyrobetainyl-CoA conversion to crotonobetainyl-CoA, no gene assigned.
- L-Carnitine + crotonobetainyl-CoA <=> L-Carnitinyl-CoA + crotonobetaine in the cytosol. crotonobetainyl-CoA: carnitine CoA transferase (EC 2.8.3.21), encoded by ECP03047993_RS03385.
- acyl carrier protein + Malonyl-CoA <=> CoA + Malonyl-[acyl-carrier protein] in the cytosol. Malonyl Coenzyme A-Acp Transacylase (EC 2.3.1.85), encoded by ECP03047993_RS09545.

Genes: ECP03047993_RS16125, ECP03047993_RS24640, ECP03047993_RS18690, ECP03047993_RS09560, ECP03047993_RS09540, ECP03047993_RS03385, ECP03047993_RS09545